Path2Models BMID000000141665: Ubiquinone and other terpenoid-quinone biosynthesis
Organism: Anaplasma marginale (strain St. Maries)
19 reactions and 11 genes.
The model assigns no subsystems; reactions are grouped by the KEGG pathway of their KEGG reaction, so a group may be only a fragment of its pathway. Arrows are two-way because the pipeline did not curate directions.

- H(+) + 2-methoxy-6-(all-trans-octaprenyl)phenol + S-adenosyl-L-homocysteine ⇌ S-adenosyl-L-methionine + 3-(all-trans-octaprenyl)benzene-1,2-diol in the intracellular. S-adenosyl-L-methionine:3-(all-trans-octaprenyl)benzene-1,2-diol 2-O-methyltransferase (EC 2.1.1.222, 2.1.1.64), encoded by AM566 or AM571. KEGG R04988.
- 3-(all-trans-octaprenyl)benzene-1,2-diol + H2O + NADP(+) ⇌ H(+) + 2-octaprenylphenol + dioxygen + NADPH in the intracellular. R04987 (EC 1.14.13.-), encoded by AM399. KEGG R04987.
- H(+) + 4-hydroxy-3-octaprenylbenzoate ⇌ CO(2) + 2-octaprenylphenol in the intracellular. 3-octaprenyl-4-hydroxybenzoate carboxy-lyase (EC 4.1.1.-), encoded by AM1254 or AM645. KEGG R04986.
- H(+) + 4-Hydroxy-3-polyprenylbenzoate ⇌ CO(2) + 2-Polyprenylphenol in the intracellular. 4-hydroxy-3-polyprenylbenzoate carboxy-lyase (EC 4.1.1.-), encoded by AM1254 or AM645. KEGG R04985.
- H2O + NADP(+) + 2-Polyprenyl-6-hydroxyphenol ⇌ H(+) + dioxygen + 2-Polyprenylphenol + NADPH in the intracellular. 2-polyprenylphenol,NADPH:oxygen oxidoreductase (6-hydroxylating), encoded by AM399. KEGG R08768.
- H2O + NADP(+) + 2-Polyprenyl-3-methyl-5-hydroxy-6-methoxy-1,4-benzoquinone ⇌ H(+) + dioxygen + NADPH + 2-Polyprenyl-3-methyl-6-methoxy-1,4-benzoquinone in the intracellular. R08775 (EC 1.14.13.-), encoded by AM349. KEGG R08775.
- S-adenosyl-L-homocysteine + 2-Polyprenyl-3-methyl-6-methoxy-1,4-benzoquinone ⇌ S-adenosyl-L-methionine + 2-Polyprenyl-6-methoxy-1,4-benzoquinone in the intracellular. R08774 (EC 2.1.1.201), encoded by AM1000. KEGG R08774.
- H2O + 2-Polyprenyl-6-methoxy-1,4-benzoquinone ⇌ dioxygen + 2-Polyprenyl-6-methoxyphenol in the intracellular. R08773 (EC 1.14.13.-), encoded by AM1289. KEGG R08773.
- H(+) + S-adenosyl-L-homocysteine + 2-Polyprenyl-6-methoxyphenol ⇌ S-adenosyl-L-methionine + 2-Polyprenyl-6-hydroxyphenol in the intracellular. S-adenosyl-L-methionine:3-polyprenylcatechol 1-O-methyltransferase (EC 2.1.1.222), encoded by AM566 or AM571. KEGG R08769.
- S-adenosyl-L-homocysteine + Ubiquinone ⇌ S-adenosyl-L-methionine + 2-Polyprenyl-3-methyl-5-hydroxy-6-methoxy-1,4-benzoquinone in the intracellular. R08781 (EC 2.1.1.114, 2.1.1.64), encoded by AM566 or AM571. KEGG R08781.
- H(+) + S-adenosyl-L-homocysteine + Ubiquinone-8 ⇌ S-adenosyl-L-methionine + 5-hydroxy-6-methoxy-3-methyl-2-octaprenyl-1,4-benzoquinone in the intracellular. R05614 (EC 2.1.1.64), encoded by AM566 or AM571. KEGG R05614.
- H(+) + Phylloquinone + S-adenosyl-L-homocysteine ⇌ S-adenosyl-L-methionine + demethylphylloquinone in the intracellular. R06859 (EC 2.1.1.163), encoded by AM1000. KEGG R06859.
- H(+) + S-adenosyl-L-homocysteine + Menaquinone ⇌ S-adenosyl-L-methionine + 2-Demethylmenaquinone in the intracellular. S-adenosyl-L-methione:demethylmenaquinone methyltransferase (EC 2.1.1.163), encoded by AM1000. KEGG R04993.
- H(+) + S-adenosyl-L-homocysteine + 2-Octaprenyl-3-methyl-6-methoxy-1,4-benzoquinone ⇌ S-adenosyl-L-methionine + 6-methoxy-2-octaprenyl-1,4-benzoquinone in the intracellular. methyltransferase (EC 2.1.1.163, 2.1.1.201), encoded by AM1000. KEGG R04990.
- 2-methoxy-6-(all-trans-octaprenyl)phenol + dioxygen + NADPH ⇌ 6-methoxy-2-octaprenyl-1,4-benzoquinone + H2O + NADP(+) in the intracellular. R04989 (EC 1.14.13.-), encoded by AM1289. KEGG R04989.
- H(+) + H2O + NADP(+) + 2-Hexaprenyl-3-methyl-5-hydroxy-6-methoxy-1,4-benzoquinone ⇌ H(+) + dioxygen + NADPH + 2-Hexaprenyl-3-methyl-6-methoxy-1,4-benzoquinone in the intracellular. R04984 (EC 1.14.13.-), encoded by AM349. KEGG R04984.
- 2-oxoglutarate + L-tyrosine zwitterion ⇌ 3-(4-hydroxyphenyl)pyruvate + L-glutamate in the intracellular. L-tyrosine:2-oxoglutarate aminotransferase (EC 2.6.1.1, 2.6.1.5, 2.6.1.57, 2.6.1.9), encoded by AM514 or AM515. KEGG R00734.
- H(+) + diphosphate(3-) + 4-Hydroxy-3-polyprenylbenzoate ⇌ 4-hydroxybenzoate + all-trans-Polyprenyl diphosphate in the intracellular. Polyisopentenylpyrolinate:4-hydroxybenzoate nonaprenyltransferase (EC 2.5.1.-, 2.5.1.39), encoded by AM876. KEGG R05000.
- 4-hydroxybenzoate + all-trans-Octaprenyl diphosphate ⇌ diphosphate(3-) + 4-hydroxy-3-octaprenylbenzoate in the intracellular. all-trans-octaprenyl-diphosphate:4-hydroxybenzoate 3-octaprenyltransferase (EC 2.5.1.-, 2.5.1.39), encoded by AM876. KEGG R05615.

Genes: AM566, AM571, AM399, AM1254, AM645, AM876, AM1000, AM349, AM1289, AM514, AM515